One subsystem of 309885.0 (lanl/friendlyNets), a genome-scale metabolic model of Deinococcus hopiensis: 11 reactions and 11 genes.
The model file names no subsystems; reactions are grouped by the subsystem or pathway that their identifiers have in BiGG, VMH, KEGG or MetaCyc, so a group may be only a fragment of its pathway.

- L-Malate + NAD <=> NADH + Oxaloacetate + H+ in the cytosol. (S)-malate:NAD+ oxidoreductase (EC 1.1.1.299, 1.1.1.37), encoded by SMB95499.1.
- H2O + Acetyl-CoA + Oxaloacetate => CoA + H+ + Citrate in the cytosol. acetyl-CoA:oxaloacetate C-acetyltransferase (thioester-hydrolysing) (EC 2.3.3.1, 2.3.3.16, 2.3.3.3), encoded by SMB88501.1 or SMB91045.1.
- Citrate <=> H2O + cis-Aconitate in the cytosol. citrate hydro-lyase (cis-aconitate-forming) (EC 4.2.1.3, 4.2.1.4), encoded by SMB94136.1.
- Isocitrate <=> cis-Aconitate + H2O in the cytosol. isocitrate hydro-lyase (cis-aconitate-forming) (EC 4.2.1.3), encoded by SMB94136.1.
- ATP + CoA + Succinate => ADP + Phosphate + Succinyl-CoA in the cytosol. Succinate:CoA ligase (ADP-forming) (EC 6.2.1.5), encoded by SMB92535.1 and SMB92536.1.
- Succinyl-CoA + Dihydrolipoamide <=> CoA + S-Succinyldihydrolipoamide in the cytosol. succinyl-CoA:enzyme N6-(dihydrolipoyl)lysine S-succinyltransferase (EC 2.3.1.61), encoded by SMB95926.1.
- 3-Carboxy-1-hydroxypropyl-ThPP + Lipoamide <=> S-Succinyldihydrolipoamide + TPP in the cytosol. 3-Carboxy-1-hydroxypropyl-ThPP:lipoamde (EC 1.2.4.2), encoded by SMB95924.1.
- 2-Oxoglutarate + TPP + H+ => CO2 + 3-Carboxy-1-hydroxypropyl-ThPP in the cytosol. 2-Oxoglutarate:Thiamin diphosphate 2-oxidoreductase(decarboxylating (EC 1.2.4.2), encoded by SMB95924.1.
- L-Malate <=> H2O + Fumarate in the cytosol. (S)-malate hydro-lyase (fumarate-forming) (EC 4.2.1.2), encoded by SMB96269.1.
- NADP + Isocitrate <=> NADPH + H+ + Oxalosuccinate in the cytosol. Isocitrate:NADP+ oxidoreductase (decarboxylating) (EC 1.1.1.42), encoded by SMB91475.1 or SMB91512.1.
- Oxalosuccinate + H+ => 2-Oxoglutarate + CO2 in the cytosol. oxalosuccinate carboxy-lyase (2-oxoglutarate-forming) (EC 1.1.1.42, 4.1.1.-), encoded by SMB91475.1 or SMB91512.1.

Genes: SMB91475.1, SMB91512.1, SMB95924.1, SMB95926.1, SMB95499.1, SMB92535.1, SMB92536.1, SMB96269.1, SMB94136.1, SMB88501.1, SMB91045.1

Subsystem: Citrate cycle (TCA cycle)